Path2Models BMID000000140820: Biosynthesis of unsaturated fatty acids
Organism: Coxiella burnetii (strain CbuK_Q154)
10 reactions and 8 genes.
The model assigns no subsystems; reactions are grouped by the KEGG pathway of their KEGG reaction, so a group may be only a fragment of its pathway. Arrows are two-way because the pipeline did not curate directions.

- H2O + (2E)-Octadecenoyl-[acp] <-> 3-Hydroxyoctadecanoyl-[acp] in the intracellular. R07764 (EC 4.2.1.134), encoded by CbuK_0224 or CbuK_1436.
- H(+) + 3-Oxostearoyl-[acp] + NADPH <-> 3-Hydroxyoctadecanoyl-[acp] + NADP(+) in the intracellular. R07763 (EC 1.1.1.100), encoded by CbuK_1363 or CbuK_1552.
- H(+) + 3-oxooctadecanoyl-CoA(4-) + NADPH <-> 3-hydroxyoctadecanoyl-CoA(4-) + NADP(+) in the intracellular. R07759 (EC 1.1.1.-, 1.1.1.211, 1.1.1.330), encoded by CbuK_1363 or CbuK_1552.
- CO(2) + 3-Oxostearoyl-[acp] + holo-[acyl-carrier protein] <-> carboxyacetyl-[acyl-carrier protein] + palmitoyl-[acyl-carrier protein] in the intracellular. R07762 (EC 2.3.1.179, 2.3.1.199, 2.3.1.41), encoded by CbuK_1361.
- H2O + (2E,6Z,9Z,12Z,15Z,18Z)-Tetracosahexa-2,6,9,12,15,18-enoyl-CoA <-> (6Z,9Z,12Z,15Z,18Z)-3-Hydroxytetracosapenta-6,9,12,15,18-enoyl-CoA in the intracellular. R07951 (EC 4.2.1.-), encoded by CbuK_1262.
- Oleoyl-[acyl-carrier protein] + 2 H2O + an oxidized electron acceptor <-> Octadecanoyl-[acyl-carrier protein] + AH2 + dioxygen in the intracellular. Acyl-[acyl-carrier-protein],hydrogen-donor:oxygen oxidoreductase (EC 1.14.19.2), encoded by CbuK_0917.
- 2 H(+) + 2 ferrocytochrome b5 + stearoyl-CoA(4-) + dioxygen <-> 2 ferricytochrome b5 + 2 H2O + oleoyl-CoA(4-) in the intracellular. steroyl-CoA,hydrogen-donor:oxygen oxidoreductase (EC 1.14.19.1), encoded by CbuK_0917 or MetaCyc_GHWU_915_MONOMER.
- H2O + (2E,6Z,9Z,12Z,15Z,18Z,21Z)-Tetracosahepta-2,6,9,12,15,18,21-enoyl- CoA <-> (6Z,9Z,12Z,15Z,18Z,21Z)-3-Hydroxytetracosahexa-6,9,12,15,18,21- enoyl-CoA in the intracellular. R07935 (EC 4.2.1.-, 4.2.1.74), encoded by CbuK_1262.
- H2O + stearoyl-CoA(4-) <-> H(+) + CoA + stearate in the intracellular. Stearoyl-CoA hydrolase (EC 3.1.2.2, 3.1.2.20), no gene assigned.
- H2O + palmitoyl-CoA <-> H(+) + palmitate + CoA in the intracellular. Palmitoyl-CoA hydrolase (EC 3.1.2.2, 3.1.2.22), no gene assigned.

Genes: CbuK_0224, CbuK_1436, CbuK_1361, CbuK_1363, CbuK_1552, CbuK_1262, CbuK_0917, MetaCyc_GHWU_915_MONOMER